One subsystem of AGORA2 Pseudomonas aeruginosa PADK2 CF510, a genome-scale metabolic model of Pseudomonas aeruginosa PADK2 CF510, version 2.01: 20 reactions and 14 genes.
Reactions are grouped by the subsystem they have in other AGORA2 strains.

1. 8-amino-7-oxononanoate synthase, EC 2.3.1.47
   L-alanine + H+ + Pimeloyl-CoA <-> 8-Amino-7-oxononanoate + CO2 + CoA  (cytoplasm)

2. adenosylmethionine-8-amino-7-oxononanoate transaminase, EC 2.6.1.62
   8-Amino-7-oxononanoate + S-Adenosyl-L-methionine <-> S-Adenosyl-4-methylthio-2-oxobutanoate + 7,8-Diaminononanoate  (cytoplasm)
   Genes: 1134459.3.4585.peg or 1134459.3.5222.peg

3. dethiobiotin synthase, EC 6.3.3.3
   ATP + CO2 + 7,8-Diaminononanoate -> ADP + Dethiobiotin + 3 H+ + phosphate  (cytoplasm)
   Genes: 1134459.3.4675.peg

4. Biotin synthase, EC 2.8.1.6
   S-Adenosyl-L-methionine + Dethiobiotin + Sulfur -> Biotin + 5-Deoxyadenosine + H+ + L-methionine  (cytoplasm)
   Genes: 1134459.3.4671.peg

5. Biotin-amide amidohydrolase
   Biotin amide + H2O <-> Biotin + Ammonium  (cytoplasm)
   Genes: WP_003100077.1 or CF510_RS46510 or CF510_RS57030 or WP_003117177.1

6. Biotin-[Acetyl Coenzyme A-Carboxylase] Ligase, EC 6.2.1.11, 6.3.4.10, 6.3.4.11, 6.3.4.15, 6.3.4.9
   ATP + Biotin + H+ -> Biotinyl-5-AMP + Diphosphate  (cytoplasm)
   Genes: CF510_RS55520

7. biotin-[acetyl-CoA-carboxylase] ligase, irreversible, EC 6.2.1.11, 6.3.4.9, 6.3.4.10, 6.3.4.11, 6.3.4.15
   Biotinyl-5-AMP + Diphosphate -> ATP + Biotin + H+  (cytoplasm)
   Genes: CF510_RS55520

8. Holocarboxylase Synthestase (Biotin Protein Ligase)
   Apocarboxylase (Lys residue) + Biotinyl-5-AMP -> AMP + Holocarboxylase (biotin covalent bound to Lys residue of apoC) + H+  (cytoplasm)
   Genes: CF510_RS55520

9. biotin-carboxyl-carrier-protein:carbon-dioxide ligase (ADP-forming)
   Holocarboxylase (biotin covalent bound to Lys residue of apoC) + ATP + Bicarbonate -> ADP + Carboxybiotin-carboxyl-carrier protein + H+ + phosphate  (cytoplasm)
   Genes: (CF510_RS56310 and CF510_RS34450 and unknown gene and CF510_RS34445) or WP_003117624.1

10. Biotinidase (Biotin), EC 3.5.1.12
   Biocytin + H2O -> Biotin + L-lysine  (cytoplasm)
   Genes: WP_003117177.1 or CF510_RS57030 or CF510_RS46510 or WP_003100077.1

11. Malonyl-CoA methyltransferase BioC, EC 2.1.1.197
   S-Adenosyl-L-methionine + Malonyl-CoA -> S-Adenosyl-L-homocysteine + Malonyl-CoA methyl ester  (cytoplasm)

12. Malonyl-CoA condensation catalyzed by FabH
   H+ + Malonyl-[acyl-carrier protein] + Malonyl-CoA methyl ester -> 3-ketoglutaryl-ACP methyl ester + CO2 + CoA  (cytoplasm)

13. 3-ketoacyl-ACP-reductase (FabG)
   3-ketoglutaryl-ACP methyl ester + H+ + NADPH -> 3-hydroxyglutaryl-ACP methyl ester + NADP+  (cytoplasm)

14. 3-hydroxyacyl-ACP-dehydratase (FabZ)
   3-hydroxyglutaryl-ACP methyl ester -> Enoylglutaryl-ACP methyl ester + H2O  (cytoplasm)

15. Enoyl-ACP-reductase (FabI)
   Enoylglutaryl-ACP methyl ester + H+ + NADPH -> Glutaryl-ACP methyl ester + NADP+  (cytoplasm)

16. Glutaryl-ACP condensation catalyzed by FabB or FabF
   Glutaryl-ACP methyl ester + H+ + Malonyl-[acyl-carrier protein] -> 3-ketopimeloyl-ACP methyl ester + acyl carrier protein + CO2  (cytoplasm)

17. 3-ketoacyl-ACP-reductase (FabG)
   3-ketopimeloyl-ACP methyl ester + H+ + NADPH -> 3-hydroxypimeloyl-ACP methyl ester + NADP+  (cytoplasm)

18. 3-hydroxyacyl-ACP-dehydratase (FabZ)
   3-hydroxypimeloyl-ACP methyl ester -> Enoylpimeloyl-ACP methyl ester + H2O  (cytoplasm)

19. Enoyl-ACP-reductase (FabI)
   Enoylpimeloyl-ACP methyl ester + H+ + NADPH -> NADP+ + Pimeloyl-ACP methyl ester  (cytoplasm)

20. Cleavage of ester from pimeloyl-ACP methyl ester (BioH), EC 3.1.1.85
   H2O + Pimeloyl-ACP methyl ester -> H+ + methanol + Pimeloyl-ACP  (cytoplasm)
   Genes: 1134459.3.4673_4.peg

Genes: 1134459.3.4585.peg, 1134459.3.5222.peg, WP_003100077.1, CF510_RS46510, CF510_RS57030, WP_003117177.1, CF510_RS55520, CF510_RS56310, CF510_RS34450, CF510_RS34445, WP_003117624.1, 1134459.3.4671.peg, 1134459.3.4675.peg, 1134459.3.4673_4.peg

Subsystem: Biotin metabolism